Biosynthesis of cofactors - Spongiibacter taiwanensis (part 1 of 2)
KEGG pathway staw01240
Organism: Spongiibacter taiwanensis (Prokaryotes > Bacteria > other Gammaproteobacteria > Spongiibacter)
Derived from the reference map by orthology, which does not show that the pathway is active here.
Only part of this genome's gene assignments is listed here.
Class: Pathway map

Tetrahydrofolate biosynthesis, GTP => THF (module M00126, complete in this genome):
Step 1: GTP => Formamidopyrimidine nucleoside triphosphate. GTP + H2O <=> Formamidopyrimidine nucleoside triphosphate (R00428, EC 3.5.4.16). Catalysed by GTP cyclohydrolase IA: folE (NCG89_00480), folE (NCG89_14895).
Step 2: Formamidopyrimidine nucleoside triphosphate => 2,5-Diaminopyrimidine nucleoside triphosphate. Formamidopyrimidine nucleoside triphosphate + H2O <=> 2,5-Diaminopyrimidine nucleoside triphosphate + Formate (R05046, EC 3.5.4.16). Catalysed by GTP cyclohydrolase IA: folE.
Step 3: 2,5-Diaminopyrimidine nucleoside triphosphate <=> 2,5-Diamino-6-(5'-triphosphoryl-3',4'-trihydroxy-2'-oxopentyl)-amino-4-oxopyrimidine (R05048, EC 3.5.4.16). Catalysed by GTP cyclohydrolase IA: folE.
Step 4: 2,5-Diamino-6-(5'-triphosphoryl-3',4'-trihydroxy-2'-oxopentyl)-amino-4-oxopyrimidine => 7,8-Dihydroneopterin 3'-triphosphate. 7,8-Dihydroneopterin 3'-triphosphate + H2O <=> 2,5-Diamino-6-(5'-triphosphoryl-3',4'-trihydroxy-2'-oxopentyl)-amino-4-oxopyrimidine (R04639, EC 3.5.4.16). Catalysed by GTP cyclohydrolase IA: folE.
Step 5: 7,8-Dihydroneopterin 3'-triphosphate => Dihydroneopterin phosphate. Reaction R04638.
Step 6: Dihydroneopterin phosphate => 7,8-Dihydroneopterin. Reaction R04621.
* Alternative to steps 5-6: 7,8-Dihydroneopterin 3'-triphosphate => 7,8-Dihydroneopterin. 7,8-Dihydroneopterin 3'-triphosphate + 3 H2O <=> 7,8-Dihydroneopterin + 3 Orthophosphate (R04620, EC 3.1.3.1). Catalysed by alkaline phosphatase: NCG89_04085; alkaline phosphatase D: NCG89_05535.
Step 7: 7,8-Dihydroneopterin => 6-(Hydroxymethyl)-7,8-dihydropterin. 7,8-Dihydroneopterin <=> Glycolaldehyde + 6-(Hydroxymethyl)-7,8-dihydropterin (R03504, EC 4.1.2.25). Catalysed by 7,8-dihydroneopterin aldolase/epimerase/oxygenase: folB (NCG89_14985).
Step 8: 6-(Hydroxymethyl)-7,8-dihydropterin => 6-Hydroxymethyl-7,8-dihydropterin diphosphate. ATP + 6-(Hydroxymethyl)-7,8-dihydropterin <=> AMP + 6-Hydroxymethyl-7,8-dihydropterin diphosphate (R03503, EC 2.7.6.3). Catalysed by 2-amino-4-hydroxy-6-hydroxymethyldihydropteridine diphosphokinase: folK (NCG89_07855), folK (NCG89_14990).
Step 9: From the product of step 7: 6-(Hydroxymethyl)-7,8-dihydropterin => Dihydropteroate. 6-(Hydroxymethyl)-7,8-dihydropterin + 4-Aminobenzoate <=> Dihydropteroate + H2O (R03066, EC 2.5.1.15). Catalysed by dihydropteroate synthase: folP (NCG89_12820).
Step 10: From the product of step 8: 6-Hydroxymethyl-7,8-dihydropterin diphosphate => Dihydropteroate. 6-Hydroxymethyl-7,8-dihydropterin diphosphate + 4-Aminobenzoate <=> Diphosphate + Dihydropteroate (R03067, EC 2.5.1.15). Catalysed by dihydropteroate synthase: folP.
Step 11: Dihydropteroate => Dihydrofolate. ATP + Dihydropteroate + L-Glutamate <=> ADP + Orthophosphate + Dihydrofolate (R02237, EC 6.3.2.12, 6.3.2.17). Catalysed by dihydrofolate synthase / folylpolyglutamate synthase: folC (NCG89_00045).
Step 12: Dihydrofolate <=> Tetrahydrofolate. Tetrahydrofolate + NAD+ <=> Dihydrofolate + NADH + H+ (R00936, EC 1.5.1.3). Catalysed by dihydrofolate reductase: NCG89_11315. Alternatively: Tetrahydrofolate + NADP+ <=> Dihydrofolate + NADPH + H+ (R00939, EC 1.5.1.3). Catalysed by dihydrofolate reductase: NCG89_11315.

Pyrimidine ribonucleotide biosynthesis, UMP => UDP/UTP,CDP/CTP (module M00052, complete in this genome):
Step 1: UMP <=> UDP. ATP + UMP <=> ADP + UDP (R00158, EC 2.7.4.22). Catalysed by uridylate kinase: pyrH (NCG89_15745).
Step 2: UDP <=> UTP. ATP + UDP <=> ADP + UTP (R00156, EC 2.7.4.6). Catalysed by nucleoside-diphosphate kinase: ndk (NCG89_15875).
Step 3: UTP => CTP. ATP + UTP + Ammonia <=> ADP + Orthophosphate + CTP (R00571, EC 6.3.4.2). Catalysed by CTP synthase: NCG89_02225. Alternatively: ATP + UTP + L-Glutamine + H2O <=> ADP + Orthophosphate + CTP + L-Glutamate (R00573, EC 6.3.4.2). Catalysed by CTP synthase: NCG89_02225.
Step 4: CTP <=> CDP. ATP + CDP <=> ADP + CTP (R00570, EC 2.7.4.6). Catalysed by nucleoside-diphosphate kinase: ndk.

NAD biosynthesis, aspartate => quinolinate => NAD (module M00115, complete in this genome):
Step 1: L-Aspartate => Iminoaspartate. L-Aspartate + Oxygen <=> Iminoaspartate + Hydrogen peroxide (R00481, EC 1.4.3.16). Catalysed by L-aspartate oxidase: nadB (NCG89_02535).
Step 2: Iminoaspartate => Quinolinate. Quinolinate + 2 H2O + Orthophosphate <=> Iminoaspartate + Glycerone phosphate (R04292, EC 2.5.1.72). Catalysed by quinolinate synthase: nadA (NCG89_04675).
Step 3: Quinolinate => Nicotinate D-ribonucleotide. Nicotinate D-ribonucleotide + Diphosphate + CO2 <=> Quinolinate + 5-Phospho-alpha-D-ribose 1-diphosphate (R03348, EC 2.4.2.19). Catalysed by nicotinate-nucleotide pyrophosphorylase (carboxylating): nadC (NCG89_05585).
Step 4: Nicotinate D-ribonucleotide => Deamino-NAD+. ATP + Nicotinate D-ribonucleotide <=> Diphosphate + Deamino-NAD+ (R03005, EC 2.7.7.18). Catalysed by nicotinate-nucleotide adenylyltransferase: nadD (NCG89_06275).
Step 5: Deamino-NAD+ => NAD+. ATP + Deamino-NAD+ + L-Glutamine + H2O <=> AMP + Diphosphate + NAD+ + L-Glutamate (R00257, EC 6.3.5.1). Catalysed by NAD+ synthase (glutamine-hydrolysing): NCG89_05240.

Pantothenate biosynthesis, valine/L-aspartate => pantothenate (module M00119, complete in this genome):
Step 1: L-Valine <=> 3-Methyl-2-oxobutanoic acid. L-Valine + 2-Oxoglutarate <=> 3-Methyl-2-oxobutanoic acid + L-Glutamate (R01214, EC 2.6.1.42). Catalysed by branched-chain amino acid aminotransferase: NCG89_08730.
Step 2: 3-Methyl-2-oxobutanoic acid => 2-Dehydropantoate. 5,10-Methylenetetrahydrofolate + 3-Methyl-2-oxobutanoic acid + H2O <=> Tetrahydrofolate + 2-Dehydropantoate (R01226, EC 2.1.2.11). Catalysed by 3-methyl-2-oxobutanoate hydroxymethyltransferase: panB (NCG89_07865).
Step 3: 2-Dehydropantoate => (R)-Pantoate. (R)-Pantoate + NADP+ <=> 2-Dehydropantoate + NADPH + H+ (R02472, EC 1.1.1.169). Catalysed by 2-dehydropantoate 2-reductase: NCG89_05025, NCG89_05465.
Step 4: New starting compound: L-Aspartate => beta-Alanine. L-Aspartate <=> beta-Alanine + CO2 (R00489, EC 4.1.1.11). Catalysed by aspartate 1-decarboxylase: NCG89_07875.
Step 5: (R)-Pantoate + beta-Alanine => Pantothenate. ATP + (R)-Pantoate + beta-Alanine <=> AMP + Diphosphate + Pantothenate (R02473, EC 6.3.2.1). Catalysed by pantoate--beta-alanine ligase: panC (NCG89_07870).

Biotin biosynthesis, pimeloyl-ACP/CoA => biotin (module M00123, complete in this genome):
Step 1: Pimeloyl-[acyl-carrier protein] => 8-Amino-7-oxononanoate. Pimeloyl-[acyl-carrier protein] + L-Alanine <=> 8-Amino-7-oxononanoate + Acyl-carrier protein + CO2 (R10124, EC 2.3.1.47). Catalysed by 8-amino-7-oxononanoate synthase: bioF (NCG89_13345).
Step 2: New starting compound: Pimeloyl-CoA => 8-Amino-7-oxononanoate. Pimeloyl-CoA + L-Alanine <=> 8-Amino-7-oxononanoate + CoA + CO2 (R03210, EC 2.3.1.47). Catalysed by 8-amino-7-oxononanoate synthase: bioF.
Step 3: 8-Amino-7-oxononanoate => 7,8-Diaminononanoate. S-Adenosyl-L-methionine + 8-Amino-7-oxononanoate <=> S-Adenosyl-4-methylthio-2-oxobutanoate + 7,8-Diaminononanoate (R03231, EC 2.6.1.62). Catalysed by adenosylmethionine---8-amino-7-oxononanoate aminotransferase: bioA (NCG89_16605).
Step 4: 7,8-Diaminononanoate => Dethiobiotin. ATP + 7,8-Diaminononanoate + CO2 <=> ADP + Orthophosphate + Dethiobiotin (R03182, EC 6.3.3.3). Catalysed by dethiobiotin synthetase: bioD (NCG89_13355).
Step 5: Dethiobiotin => Biotin. Dethiobiotin + Sulfur donor + 2 S-Adenosyl-L-methionine + 2 e- + 2 H+ <=> Biotin + 2 L-Methionine + 2 5'-Deoxyadenosine (R01078, EC 2.8.1.6). Catalysed by biotin synthase: bioB (NCG89_13340).

Molybdenum cofactor biosynthesis, GTP => molybdenum cofactor (module M00880, complete in this genome):
Step 1: GTP => (8S)-3',8-Cyclo-7,8-dihydroguanosine 5'-triphosphate. GTP + S-Adenosyl-L-methionine + Reduced acceptor <=> (8S)-3',8-Cyclo-7,8-dihydroguanosine 5'-triphosphate + 5'-Deoxyadenosine + L-Methionine + Acceptor (R09394, EC 4.1.99.22). Catalysed by GTP 3',8-cyclase: moaA (NCG89_10265).
Step 2: (8S)-3',8-Cyclo-7,8-dihydroguanosine 5'-triphosphate => Precursor Z. (8S)-3',8-Cyclo-7,8-dihydroguanosine 5'-triphosphate + H2O <=> Precursor Z + Diphosphate (R11372, EC 4.6.1.17). Catalysed by cyclic pyranopterin monophosphate synthase: moaC (NCG89_01565).
Step 3: Precursor Z => Molybdopterin. Precursor Z + 2 Thiocarboxy-[sulfur-carrier protein] <=> Molybdopterin + 2 Sulfur-carrier protein (R09395, EC 2.8.1.12). Catalysed by molybdopterin synthase catalytic subunit: NCG89_01555.
Step 4: Molybdopterin => Adenylated molybdopterin. ATP + Molybdopterin <=> Diphosphate + Adenylated molybdopterin (R09726, EC 2.7.7.75). Catalysed by molybdopterin adenylyltransferase: moaB (NCG89_07425).
Step 5: Adenylated molybdopterin => Molybdoenzyme molybdenum cofactor. Adenylated molybdopterin + Molybdate <=> Molybdoenzyme molybdenum cofactor + AMP + H2O (R09735, EC 2.10.1.1). Catalysed by molybdopterin molybdotransferase: NCG89_07420.

Adenine ribonucleotide biosynthesis, IMP => ADP,ATP (module M00049, complete in this genome):
Step 1: IMP => N6-(1,2-Dicarboxyethyl)-AMP. GTP + IMP + L-Aspartate <=> GDP + Orthophosphate + N6-(1,2-Dicarboxyethyl)-AMP (R01135, EC 6.3.4.4). Catalysed by adenylosuccinate synthase: NCG89_06950.
Step 2: N6-(1,2-Dicarboxyethyl)-AMP => AMP. N6-(1,2-Dicarboxyethyl)-AMP <=> Fumarate + AMP (R01083, EC 4.3.2.2). Catalysed by adenylosuccinate lyase: purB (NCG89_01400).
Step 3: AMP => ADP. ATP + AMP <=> 2 ADP (R00127, EC 2.7.4.3). Catalysed by adenylate kinase: adk (NCG89_02455).
Step 4: ADP => ATP. ATP + NDP <=> ADP + Nucleoside triphosphate (R00331, EC 2.7.4.6). Catalysed by nucleoside-diphosphate kinase: ndk.

Lipoic acid biosynthesis, plants and bacteria, octanoyl-ACP => dihydrolipoyl-E2/H (module M00881, complete in this genome):
Step 1: Octanoyl-[acp] => [Lipoyl-carrier protein E2]-N6-octanoyl-L-lysine. Octanoyl-[acp] + Lipoyl-carrier protein E2 <=> [Lipoyl-carrier protein E2]-N6-octanoyl-L-lysine + Acyl-carrier protein (R12427, EC 2.3.1.181). Catalysed by lipoyl(octanoyl) transferase: lipB (NCG89_06225).
Step 2: [Lipoyl-carrier protein E2]-N6-octanoyl-L-lysine => Enzyme N6-(dihydrolipoyl)lysine. [Lipoyl-carrier protein E2]-N6-octanoyl-L-lysine + [Fe-S] cluster scaffold protein carrying a [4Fe-4S]2+ cluster + 2 S-Adenosyl-L-methionine + 2 Reduced [2Fe-2S] ferredoxin + 8 H+ <=> Enzyme N6-(dihydrolipoyl)lysine + [Fe-S] cluster scaffold protein + 2 Hydrogen sulfide + 4 Fe2+ + 2 L-Methionine + 2 5'-Deoxyadenosine + 2 Oxidized [2Fe-2S] ferredoxin (R12423, EC 2.8.1.8). Catalysed by lipoyl synthase: lipA (NCG89_06220).
Step 3: From the substrate of step 1: Octanoyl-[acp] => [Glycine cleavage system H]-N6-octanoyl-L-lysine. Octanoyl-[acp] + Glycine cleavage system H <=> [Glycine cleavage system H]-N6-octanoyl-L-lysine + Acyl-carrier protein (R12428, EC 2.3.1.181). Catalysed by lipoyl(octanoyl) transferase: lipB.
Step 4: [Glycine cleavage system H]-N6-octanoyl-L-lysine => Dihydrolipoylprotein. [Glycine cleavage system H]-N6-octanoyl-L-lysine + [Fe-S] cluster scaffold protein carrying a [4Fe-4S]2+ cluster + 2 S-Adenosyl-L-methionine + 2 Reduced [2Fe-2S] ferredoxin + 8 H+ <=> Dihydrolipoylprotein + [Fe-S] cluster scaffold protein + 2 Hydrogen sulfide + 4 Fe2+ + 2 L-Methionine + 2 5'-Deoxyadenosine + 2 Oxidized [2Fe-2S] ferredoxin (R12424, EC 2.8.1.8). Catalysed by lipoyl synthase: lipA.

Glutathione biosynthesis, glutamate => glutathione (module M00118, complete in this genome):
Step 1: L-Glutamate => gamma-L-Glutamyl-L-cysteine. ATP + L-Glutamate + L-Cysteine <=> ADP + Orthophosphate + gamma-L-Glutamyl-L-cysteine (R00894, EC 6.3.2.2). Catalysed by glutamate---cysteine ligase: gshA (NCG89_09065).
Step 2: gamma-L-Glutamyl-L-cysteine => Glutathione. ATP + gamma-L-Glutamyl-L-cysteine + Glycine <=> ADP + Orthophosphate + Glutathione (R00497, EC 6.3.2.3). Catalysed by glutathione synthase: gshB (NCG89_08520).

Heme biosynthesis, plants and bacteria, glutamate => heme (module M00121, partly present):
Step 1: L-Glutamate => L-Glutamyl-tRNA(Glu). tRNA(Glu) + L-Glutamate + ATP <=> L-Glutamyl-tRNA(Glu) + Diphosphate + AMP (R05578, EC 6.1.1.17). Catalysed by glutamyl-tRNA synthetase: gltX (NCG89_01970).
Step 2: L-Glutamyl-tRNA(Glu) => (S)-4-Amino-5-oxopentanoate. L-Glutamyl-tRNA(Glu) + NADPH + H+ <=> (S)-4-Amino-5-oxopentanoate + tRNA(Glu) + NADP+ (R04109, EC 1.2.1.70). Catalysed by glutamyl-tRNA reductase: hemA (NCG89_06040).
Step 3: (S)-4-Amino-5-oxopentanoate => 5-Aminolevulinate. 5-Aminolevulinate <=> (S)-4-Amino-5-oxopentanoate (R02272, EC 5.4.3.8). Catalysed by glutamate-1-semialdehyde 2,1-aminomutase: hemL (NCG89_07790).
Step 4: 5-Aminolevulinate => Porphobilinogen. 2 5-Aminolevulinate <=> Porphobilinogen + 2 H2O (R00036, EC 4.2.1.24). Catalysed by porphobilinogen synthase: hemB (NCG89_07795).
Step 5: Porphobilinogen => Hydroxymethylbilane. 4 Porphobilinogen + H2O <=> Hydroxymethylbilane + 4 Ammonia (R00084, EC 2.5.1.61). Catalysed by hydroxymethylbilane synthase: hemC (NCG89_08665).
Step 6: Hydroxymethylbilane => Uroporphyrinogen III. Reaction R03165.
Step 7: Uroporphyrinogen III => Coproporphyrinogen III. Uroporphyrinogen III <=> Coproporphyrinogen III + 4 CO2 (R03197, EC 4.1.1.37). Catalysed by uroporphyrinogen decarboxylase: hemE (NCG89_13175).
Step 8: Coproporphyrinogen III => Protoporphyrinogen IX. Coproporphyrinogen III + Oxygen <=> Protoporphyrinogen IX + 2 CO2 + 2 H2O (R03220, EC 1.3.3.3). Catalysed by coproporphyrinogen III oxidase: hemF (NCG89_09655). Alternatively: Coproporphyrinogen III + 2 S-Adenosyl-L-methionine <=> Protoporphyrinogen IX + 2 CO2 + 2 L-Methionine + 2 5'-Deoxyadenosine (R06895, EC 1.3.98.3). Catalysed by oxygen-independent coproporphyrinogen III oxidase: hemN (NCG89_16045).
Step 9: Protoporphyrinogen IX => Protoporphyrin. Protoporphyrinogen IX + 3 Acceptor <=> Protoporphyrin + 3 Reduced acceptor (R12605, EC 1.3.99.-). Catalysed by protoporphyrinogen IX oxidase: hemJ (NCG89_07780).
Step 10: Protoporphyrin => Heme. Protoporphyrin + Fe2+ <=> Heme + 2 H+ (R00310, EC 4.98.1.1). Catalysed by protoporphyrin/coproporphyrin ferrochelatase: hemH (NCG89_02450).

Cobalamin biosynthesis, cobyrinate a,c-diamide => cobalamin (module M00122, partly present):
Step 1: Cob(II)yrinate a,c diamide => Adenosyl cobyrinate a,c diamide. 2 ATP + 2 Cob(II)yrinate a,c diamide + [Reduced NADPH---hemoprotein reductase] <=> 2 Triphosphate + 2 Adenosyl cobyrinate a,c diamide + [Oxidized NADPH---hemoprotein reductase] (R12184, EC 2.5.1.17). Catalysed by cob(I)alamin adenosyltransferase: NCG89_05560; cob(I)alamin adenosyltransferase: cobO (NCG89_05495).
Step 2: Adenosyl cobyrinate a,c diamide => Adenosyl cobyrinate hexaamide. Adenosyl cobyrinate a,c diamide + 4 L-Glutamine + 4 ATP + 4 H2O <=> Adenosyl cobyrinate hexaamide + 4 L-Glutamate + 4 Orthophosphate + 4 ADP (R05225, EC 6.3.5.10). Catalysed by adenosylcobyric acid synthase: NCG89_05520.
Step 3: Adenosyl cobyrinate hexaamide => Adenosyl cobinamide. ATP + Adenosyl cobyrinate hexaamide + (R)-1-Aminopropan-2-ol <=> ADP + Orthophosphate + Adenosyl cobinamide (R07302, EC 6.3.1.10). Catalysed by adenosylcobinamide-phosphate synthase: cbiB (NCG89_15530).
Step 4: Adenosyl cobinamide => Adenosyl cobinamide phosphate. Adenosyl cobinamide + ATP <=> Adenosyl cobinamide phosphate + ADP (R05221, EC 2.7.1.156). Catalysed by adenosylcobinamide kinase / adenosylcobinamide-phosphate guanylyltransferase: cobU (NCG89_05555). Alternatively: Adenosyl cobinamide + GTP <=> Adenosyl cobinamide phosphate + GDP (R06558, EC 2.7.1.156). Catalysed by adenosylcobinamide kinase / adenosylcobinamide-phosphate guanylyltransferase: cobU.
* Alternative to steps 3-4: Adenosyl cobyrinate hexaamide => Adenosyl cobinamide phosphate. Adenosyl cobyrinate hexaamide + D-1-Aminopropan-2-ol O-phosphate + ATP <=> Adenosyl cobinamide phosphate + ADP + Orthophosphate (R06529, EC 6.3.1.10). Catalysed by adenosylcobinamide-phosphate synthase: cbiB.
Step 5: Adenosyl cobinamide phosphate => Adenosine-GDP-cobinamide. Adenosyl cobinamide phosphate + GTP <=> Adenosine-GDP-cobinamide + Diphosphate (R05222, EC 2.7.7.62). Catalysed by adenosylcobinamide kinase / adenosylcobinamide-phosphate guanylyltransferase: cobU.
Step 6: New starting compound: Dimethylbenzimidazole => N1-(5-Phospho-alpha-D-ribosyl)-5,6-dimethylbenzimidazole. Nicotinate D-ribonucleotide + Dimethylbenzimidazole <=> Nicotinate + N1-(5-Phospho-alpha-D-ribosyl)-5,6-dimethylbenzimidazole + H+ (R04148, EC 2.4.2.21). Catalysed by nicotinate-nucleotide--dimethylbenzimidazole phosphoribosyltransferase: cobT (NCG89_05550).
Step 7: N1-(5-Phospho-alpha-D-ribosyl)-5,6-dimethylbenzimidazole => alpha-Ribazole. Reaction R04594.
Step 8: Adenosine-GDP-cobinamide + alpha-Ribazole => Cobamide coenzyme. Cobamide coenzyme + GMP <=> Adenosine-GDP-cobinamide + alpha-Ribazole (R05223, EC 2.7.8.26). Catalysed by adenosylcobinamide-GDP ribazoletransferase: NCG89_10295.

Riboflavin biosynthesis, plants and bacteria, GTP => riboflavin/FMN/FAD (module M00125, partly present):
Step 1: GTP => 2,5-Diamino-6-(5-phospho-D-ribosylamino)pyrimidin-4(3H)-one. GTP + 4 H2O <=> Formate + 2,5-Diamino-6-(5-phospho-D-ribosylamino)pyrimidin-4(3H)-one + 2 Orthophosphate (R00425, EC 3.5.4.25). Catalysed by GTP cyclohydrolase II: ribA (NCG89_10970); 3,4-dihydroxy 2-butanone 4-phosphate synthase / GTP cyclohydrolase II: ribBA (NCG89_10820).
Step 2: 2,5-Diamino-6-(5-phospho-D-ribosylamino)pyrimidin-4(3H)-one => 5-Amino-6-(5'-phosphoribosylamino)uracil. 2,5-Diamino-6-(5-phospho-D-ribosylamino)pyrimidin-4(3H)-one + H2O <=> 5-Amino-6-(5'-phosphoribosylamino)uracil + Ammonia (R03459, EC 3.5.4.26). Catalysed by diaminohydroxyphosphoribosylaminopyrimidine deaminase / 5-amino-6-(5-phosphoribosylamino)uracil reductase: ribD (NCG89_10810).
Step 3: 5-Amino-6-(5'-phosphoribosylamino)uracil => 5-Amino-6-(5'-phospho-D-ribitylamino)uracil. 5-Amino-6-(5'-phospho-D-ribitylamino)uracil + NADP+ <=> 5-Amino-6-(5'-phosphoribosylamino)uracil + NADPH + H+ (R03458, EC 1.1.1.193). Catalysed by diaminohydroxyphosphoribosylaminopyrimidine deaminase / 5-amino-6-(5-phosphoribosylamino)uracil reductase: ribD.
Step 4: 5-Amino-6-(5'-phospho-D-ribitylamino)uracil => 5-Amino-6-(1-D-ribitylamino)uracil. Reaction R07280.
Step 5: New starting compound: D-Ribulose 5-phosphate => L-3,4-Dihydroxybutan-2-one 4-phosphate. D-Ribulose 5-phosphate <=> L-3,4-Dihydroxybutan-2-one 4-phosphate + Formate (R07281, EC 4.1.99.12). Catalysed by 3,4-dihydroxy 2-butanone 4-phosphate synthase / GTP cyclohydrolase II: ribBA.
Step 6: 5-Amino-6-(1-D-ribitylamino)uracil + L-3,4-Dihydroxybutan-2-one 4-phosphate => 6,7-Dimethyl-8-(D-ribityl)lumazine. 5-Amino-6-(1-D-ribitylamino)uracil + L-3,4-Dihydroxybutan-2-one 4-phosphate <=> 6,7-Dimethyl-8-(D-ribityl)lumazine + 2 H2O + Orthophosphate (R04457, EC 2.5.1.78). Catalysed by 6,7-dimethyl-8-ribityllumazine synthase: ribE (NCG89_10825).
Step 7: 6,7-Dimethyl-8-(D-ribityl)lumazine => Riboflavin. 2 6,7-Dimethyl-8-(D-ribityl)lumazine <=> Riboflavin + 5-Amino-6-(1-D-ribitylamino)uracil (R00066, EC 2.5.1.9). Catalysed by riboflavin synthase: NCG89_10630, NCG89_10815.
Step 8: Riboflavin => FMN. ATP + Riboflavin <=> ADP + FMN (R00549, EC 2.7.1.26). Catalysed by riboflavin kinase / FMN adenylyltransferase: ribF (NCG89_05345).
Step 9: FMN => FAD. ATP + FMN <=> Diphosphate + FAD (R00161, EC 2.7.7.2). Catalysed by riboflavin kinase / FMN adenylyltransferase: ribF.

Ubiquinone biosynthesis, prokaryotes, chorismate (+ polyprenyl-PP) => ubiquinol (module M00117, partly present):
Step 1: Chorismate <=> 4-Hydroxybenzoate. Reaction R01302.
Step 2: 4-Hydroxybenzoate + all-trans-Polyprenyl diphosphate => 4-Hydroxy-3-polyprenylbenzoate. all-trans-Polyprenyl diphosphate + 4-Hydroxybenzoate <=> 4-Hydroxy-3-polyprenylbenzoate + Diphosphate (R05000, EC 2.5.1.39). Catalysed by 4-hydroxybenzoate polyprenyltransferase: ubiA (NCG89_10200).
Step 3: 4-Hydroxy-3-polyprenylbenzoate => 2-Polyprenylphenol. 2-Polyprenylphenol + CO2 <=> 4-Hydroxy-3-polyprenylbenzoate (R04985, EC 4.1.1.98). Catalysed by 4-hydroxy-3-polyprenylbenzoate decarboxylase: ubiD (NCG89_10445); flavin prenyltransferase: NCG89_06295.
Step 4: 2-Polyprenylphenol => 2-Polyprenyl-6-hydroxyphenol. 2-Polyprenylphenol + NADPH + H+ + Oxygen <=> 2-Polyprenyl-6-hydroxyphenol + NADP+ + H2O (R08768, EC 1.14.13.240). Catalysed by 2-polyprenylphenol 6-hydroxylase: NCG89_11260.
Step 5: 2-Polyprenyl-6-hydroxyphenol => 2-Polyprenyl-6-methoxyphenol. 2-Polyprenyl-6-hydroxyphenol + S-Adenosyl-L-methionine <=> 2-Polyprenyl-6-methoxyphenol + S-Adenosyl-L-homocysteine (R08769, EC 2.1.1.222). Catalysed by 2-polyprenyl-6-hydroxyphenyl methylase / 3-demethylubiquinone-9 3-methyltransferase: ubiG (NCG89_16370).
Step 6: 2-Polyprenyl-6-methoxyphenol => 2-Methoxy-6-all-trans-polyprenyl-1,4-benzoquinol. 2-Polyprenyl-6-methoxyphenol + Oxygen <=> 2-Methoxy-6-all-trans-polyprenyl-1,4-benzoquinol + H2O (R12658, EC 1.14.13.-). Catalysed by 2-octaprenyl-6-methoxyphenol hydroxylase: ubiH (NCG89_11255).
